Cardiolipin Biosynthesis CL(i-13:0/i-18:0/i-21:0/a-25:0) (SMP0059129, PW060068)

Organism: Homo sapiens
Category: Disease

Description
Cardiolipin (CL) is an important component of the inner mitochondrial membrane where it constitutes about 20% of the total lipid composition. It is essential for the optimal function of numerous enzymes that are involved in mitochondrial energy metabolism. (Wikipedia) Cardiolipin biosynthesis occurs mainly in the mitochondria, but there also exists an alternative synthesis route for CDP-diacylglycerol that takes place in the endoplasmic reticulum. This second route may supplement this pathway. All membrane-localized enzymes are coloured dark green in the image. First, dihydroxyacetone phosphate (or glycerone phosphate) from glycolysis is used by the cytosolic enzyme glycerol-3-phosphate dehydrogenase [NAD(+)] to synthesize sn-glycerol 3-phosphate. Second, the mitochondrial outer membrane enzyme glycerol-3-phosphate acyltransferase esterifies an acyl-group to the sn-1 position of sn-glycerol 3-phosphate to form 1-acyl-sn-glycerol 3-phosphate (lysophosphatidic acid or LPA). Third, the enzyme 1-acyl-sn-glycerol-3-phosphate acyltransferase converts LPA into phosphatidic acid (PA or 1,2-diacyl-sn-glycerol 3-phosphate) by esterifying an acyl-group to the sn-2 position of the glycerol backbone. PA is then transferred to the inner mitochondrial membrane to continue cardiolipin synthesis. Fourth, magnesium-dependent phosphatidate cytidylyltransferase catalyzes the conversion of PA into CDP-diacylglycerol. Fifth, CDP-diacylglycerol--glycerol-3-phosphate 3-phosphatidyltransferase synthesizes phosphatidylglycerophosphate (PGP). Sixth, phosphatidylglycerophosphatase and protein-tyrosine phosphatase dephosphorylates PGP to form phosphatidylglycerol (PG). Last, cardiolipin synthase catalyzes the synthesis of cardiolipin by transferring a phosphatidyl group from a second CDP-diacylglycerol to PG. It requires a divalent metal cation cofactor. Newly synthesized cardiolipins undergo remodeling, a process carried out by the enzyme tafazzin. A mutated tafazzin gene disrupts this post-synthetic remodeling and causes Barth syndrome (BTHS), an X-linked human disease (PMID: 16973164). BTHS patients seem to lack acyl specificity and consequently, many potential cardiolipin species can exist (PMID: 16226238).

Steps
1. NADH + Dihydroxyacetone phosphate + Hydrogen Ion => NAD + Glycerol 3-phosphate; catalysed by Glycerol-3-phosphate dehydrogenase [NAD(+)], cytoplasmic (GPD1)
2. Isotridecanoyl-CoA + Glycerol 3-phosphate => Coenzyme A + LPA(i-13:0/0:0); catalysed by Glycerol-3-phosphate acyltransferase 1, mitochondrial (GPAM)
3. LPA(i-13:0/0:0) + Isooctadecanoyl-CoA => Coenzyme A + PA(i-13:0/i-18:0); catalysed by 1-acyl-sn-glycerol-3-phosphate acyltransferase epsilon (AGPAT5)
4. Cytidine triphosphate + PA(i-13:0/i-18:0) => CDP-DG(i-13:0/i-18:0) + Pyrophosphate; catalysed by Phosphatidate cytidylyltransferase 2 (CDS2); EC 2.7.7.41
5. CDP-DG(i-13:0/i-18:0) + Glycerol 3-phosphate => Cytidine monophosphate + PGP(i-13:0/i-18:0); catalysed by CDP-diacylglycerol--glycerol-3-phosphate 3-phosphatidyltransferase, mitochondrial (PGS1); EC 2.7.8.5
6. PGP(i-13:0/i-18:0) + Water => PG(i-13:0/i-18:0) + Phosphate; catalysed by Phosphatidylglycerophosphatase and protein-tyrosine phosphatase 1 (PTPMT1)
7. PG(i-13:0/i-18:0) + CDP-DG(i-21:0/a-25:0) => Cytidine monophosphate + CL(i-13:0/i-18:0/i-21:0/a-25:0); catalysed by Cardiolipin synthase (CRLS1)

Linked pathways
Glycolysis via Dihydroxyacetone phosphate

Proteins
Phosphatidate cytidylyltransferase 2 (CDS2, O95674); Cardiolipin synthase (CRLS1, Q9UJA2); CDP-diacylglycerol--glycerol-3-phosphate 3-phosphatidyltransferase, mitochondrial (PGS1, Q32NB8); Glycerol-3-phosphate acyltransferase 1, mitochondrial (GPAM, Q9HCL2); Glycerol-3-phosphate dehydrogenase [NAD(+)], cytoplasmic (GPD1, P21695); Phosphatidylglycerophosphatase and protein-tyrosine phosphatase 1 (PTPMT1, Q8WUK0); 1-acyl-sn-glycerol-3-phosphate acyltransferase epsilon (AGPAT5, Q9NUQ2)

Metabolites
CDP-DG(i-13:0/i-18:0); CDP-DG(i-21:0/a-25:0); CL(i-13:0/i-18:0/i-21:0/a-25:0); Coenzyme A; Cytidine monophosphate; Cytidine triphosphate; Dihydroxyacetone phosphate; Glycerol 3-phosphate; Hydrogen Ion; Isooctadecanoyl-CoA; Isotridecanoyl-CoA; LPA(i-13:0/0:0); NAD; NADH; PA(i-13:0/i-18:0); PG(i-13:0/i-18:0); PGP(i-13:0/i-18:0); Phosphate; Pyrophosphate; Water

References
PMID 16678169, PMID 21173190, PMID 22409430, PMID 18238778, PMID 16460752, PMID 24549054, PMID 7772607, PMID 14702039, PMID 17974005